SRR22360825_bin.2 (ParkinsonLab/Chicken_microbiome): ethylene glycol biosynthesis (engineered)
Organism: an organism or community that the file does not name
4 reactions and 2 genes.

reaction | equation | compartment | EC | gene rule | PMID
Ethanol:NADP+ oxidoreductase | NADP + Ethanol ⇌ H+ + NADPH + Acetaldehyde | cytosol | 1.1.1.2 | k141_117097_516_1655 or k141_72776_1_1185 | -
Glycerol:NADP+ oxidoreductase | NADP + Glycerol ⇌ H+ + NADPH + D-Glyceraldehyde | cytosol | 1.1.1.2 | k141_117097_516_1655 or k141_72776_1_1185 | -
indole-3-ethanol:NADP+ oxidoreductase | NADP + Tryptophol ⇌ H+ + NADPH + Indoleacetaldehyde | cytosol | 1.1.1.2 | k141_117097_516_1655 or k141_72776_1_1185 | -
6-Hydroxyhexanoate:NADP+ oxidoreductase | NADP + 6-Hydroxyhexanoate ⇌ H+ + NADPH + 6-Oxohexanoate | cytosol | 1.1.1.2 | k141_117097_516_1655 or k141_72776_1_1185 | -

Genes: k141_117097_516_1655, k141_72776_1_1185